SRR9205966.asm1 (Gibbons-Lab/2021_microbiome_course_data): Transport, solvent extrusion
Organism: an organism or community that the file does not name
16 reactions and 7 genes.
The model file names no subsystems; reactions are grouped by the subsystem or pathway that their identifiers have in BiGG, VMH, KEGG or MetaCyc, so a group may be only a fragment of its pathway.

1. Ampicilin  transport out via proton antiport TtgABC system  cytoplasmexternal
   Ampicillin [cytosol] + H+ [periplasm] => Ampicillin [extracellular space] + H+ [cytosol]
   Genes: k141_31_29 or (k141_47_45 and k141_57_71 and k141_75_17)

2. Ampicilin  transport out via proton antiport TtgABC system  periplasmexternal
   Ampicillin [periplasm] + H+ [periplasm] => Ampicillin [extracellular space] + H+ [cytosol]
   Genes: k141_31_29 or (k141_47_45 and k141_57_71 and k141_75_17)

3. Chloramphenicol extrusion
   Chloramphenicol [cytosol] + H+ [periplasm] => Chloramphenicol [extracellular space] + H+ [cytosol]
   Genes: k141_31_29 or (k141_47_45 and k141_57_71 and k141_75_17)

4. Chloramphenicol extrusion via ABC system
   ATP [cytosol] + Chloramphenicol [cytosol] + H2O [cytosol] => ADP [cytosol] + Chloramphenicol [extracellular space] + H+ [cytosol] + Phosphate [cytosol]
   Genes: k141_43_114

5. Formaldehyde extrusion pump
   Formaldehyde [cytosol] + H+ [periplasm] => Formaldehyde [extracellular space] + H+ [cytosol]
   Genes: k141_47_47 and k141_57_71

6. Formaldehyde extrusion  pp
   Formaldehyde [cytosol] + H+ [periplasm] => Formaldehyde [periplasm] + H+ [cytosol]
   Genes: k141_69_17

7. Indole transport out via proton antiport  cytosolexternal
   H+ [periplasm] + Indole [cytosol] => H+ [cytosol] + Indole [extracellular space]
   Genes: k141_31_29 or (k141_47_45 and k141_57_71 and k141_75_17)

8. Indole transport out via proton antiport  periplasmexternal
   H+ [periplasm] + Indole [periplasm] => H+ [cytosol] + Indole [extracellular space]
   Genes: k141_31_29 or (k141_47_45 and k141_57_71 and k141_75_17)

9. M xylene  transport out via proton antiport  cytosolexternal
   H+ [periplasm] + M-Xylene [cytosol] => H+ [cytosol] + M-Xylene [extracellular space]
   Genes: k141_31_29 or (k141_47_45 and k141_57_71 and k141_75_17)

10. M xylene transport out via proton antiport  periplasmexternal
   H+ [periplasm] + M-Xylene [periplasm] => H+ [cytosol] + M-Xylene [extracellular space]
   Genes: k141_31_29 or (k141_47_45 and k141_57_71 and k141_75_17)

11. Phenylethanol extrusiont via ABC system
   ATP [cytosol] + H2O [cytosol] + Phenylethyl alcohol [cytosol] => ADP [cytosol] + H+ [cytosol] + Phenylethyl alcohol [extracellular space] + Phosphate [cytosol]
   Genes: k141_43_114

12. P xylene  transport out via proton antiport  cytosolexternal
   H+ [periplasm] + P-methyltoluene [cytosol] => H+ [cytosol] + P-methyltoluene [extracellular space]
   Genes: k141_31_29 or (k141_47_45 and k141_57_71 and k141_75_17)

13. P xylene transport out via proton antiport  periplasmexternal
   H+ [periplasm] + P-methyltoluene [periplasm] => H+ [cytosol] + P-methyltoluene [extracellular space]
   Genes: k141_31_29 or (k141_47_45 and k141_57_71 and k141_75_17)

14. Toluene  transport out via proton antiport  cytosolexternal
   H+ [periplasm] + Toluene [cytosol] => H+ [cytosol] + Toluene [extracellular space]
   Genes: k141_31_29 or (k141_47_45 and k141_57_71 and k141_75_17)

15. Toluene transport out via proton antiport  periplasmexternal
   H+ [periplasm] + Toluene [periplasm] => H+ [cytosol] + Toluene [extracellular space]
   Genes: k141_31_29 or (k141_47_45 and k141_57_71 and k141_75_17)

16. Tetracycline transport via TtgABC  system
   H+ [periplasm] + Tetracycline [cytosol] => H+ [cytosol] + Tetracycline [extracellular space]
   Genes: k141_31_29 or (k141_47_45 and k141_57_71 and k141_75_17)

Genes: k141_31_29, k141_47_45, k141_57_71, k141_75_17, k141_43_114, k141_47_47, k141_69_17